SRR9274988.asm1 (Gibbons-Lab/2021_microbiome_course_data): Methylglyoxal Metabolism
Organism: an organism or community that the file does not name
4 reactions and 7 genes.
The model file names no subsystems; reactions are grouped by the subsystem or pathway that their identifiers have in BiGG, VMH, KEGG or MetaCyc, so a group may be only a fragment of its pathway.

- Dihydroxyacetone phosphate => Methylglyoxal + Phosphate in the cytosol. Methylglyoxal synthase (EC 4.2.3.3), encoded by k141_34_3 (can also be spontaneous). Rhea 17937, 17938; KEGG R01016; MetaNetX MNXR101551.
- H+ + Methylglyoxal + NADPH => Acetol cytosol + NADP+ in the cytosol. Aldose reductase (methylglyoxal) (EC 1.1.1.-), encoded by k141_2_40 or k141_48_14 or k141_81_1 or k141_81_34. Rhea 27986, 27987; KEGG R02528; MetaNetX MNXR95788.
- H+ + Methylglyoxal + NADH => D-Lactaldehyde + NAD+ in the cytosol. D-Lactaldehyde:NAD+ 1-oxidoreductase (EC 1.1.1.78, 1.1.1.79), encoded by k141_2_40 or k141_48_14 or k141_52_20. Rhea 24528, 24529; KEGG R02527; MetaNetX MNXR101008.
- H+ + D-Lactaldehyde + NADH <=> (R)-Propane-1,2-diol + NAD+ in the cytosol. Lacaldehyde reductase (R-propane-1,2-diol forming) (EC 1.1.1.77), encoded by k141_2_40 or k141_90_25. Rhea 23872, 23873; KEGG R03080; MetaNetX MNXR95713.